AGORA2 Helicobacter pylori GAM252T: Lipopolysaccharide biosynthesis
Organism: Helicobacter pylori GAM252T
31 reactions and 22 genes.
Reactions are grouped by the subsystem they have in other AGORA2 strains.

1. 3-deoxy-D-manno-octulosonic-acid 8-phosphate synthease, reversible (KDOPSr), EC 2.5.1.55
   D-Arabinose 5-phosphate + H2O + Phosphoenolpyruvate <=> 3-Deoxy-D-manno-octulosonate 8-phosphate + phosphate  (cytoplasm)
   Genes: HMPREF1414_RS06375

2. 3-deoxy-manno-octulosonate-8-phosphatase (KDOPP), EC 3.1.3.45
   H2O + 3-Deoxy-D-manno-octulosonate 8-phosphate => 3-Deoxy-D-manno-2-octulosonate + phosphate  (cytoplasm)
   Genes: HMPREF1414_RS06495

3. 3-deoxy-manno-octulosonate cytidylyltransferase (KDOCT2), EC 2.7.7.38
   CTP + 3-Deoxy-D-manno-2-octulosonate => CMP-3-deoxy-D-manno-octulosonate + Diphosphate  (cytoplasm)
   Genes: WP_001949873.1 or HMPREF1414_RS07785 or HMPREF1414_RS10070 or HMPREF1414_RS03480 or WP_001949773.1

4. 3-deoxy-D-manno-octulosonic acid transferase (CDOSKT), EC 2.4.99.13
   CMP-3-deoxy-D-manno-octulosonate + KDO-lipid IV(A) <=> CMP + H+ + KDO(2)-lipid IV(A)  (cytoplasm)

5. Endotoxin Synthesis (lauroyl transferase) (EDTXS1), EC 2.3.1.-
   Dodecanoyl-ACP (n-C12:0ACP) + KDO(2)-lipid IV(A) => acyl carrier protein + KDO(2)-lipid IV(A) with laurate  (cytoplasm)
   Genes: HMPREF1414_RS07525 or WP_025448473.1

6. Endotoxin Synthesis (myristoyl transferase) (EDTXS2), EC 2.3.1.-
   KDO(2)-lipid IV(A) with laurate + Myristoyl-ACP (n-C14:0ACP) => acyl carrier protein + KDO(2)-lipid (A)  (cytoplasm)

7. heptosyltransferase I (LPS core synthesis) (HEPT1), EC 2.4.1.-
   ADP-L-glycero-D-manno-heptose + KDO(2)-lipid (A) => ADP + H+ + heptosyl-kdo2-lipidA  (cytoplasm)
   Genes: HMPREF1414_RS07530 or WP_001949913.1

8. heptosyltransferase II (LPS core synthesis) (HEPT2), EC 2.4.1.-
   ADP-L-glycero-D-manno-heptose + heptosyl-kdo2-lipidA => ADP + H+ + heptosyl-heptosyl-kdo2-lipidA  (cytoplasm)
   Genes: HMPREF1414_RS05785 or HMPREF1414_RS02435

9. LPS heptose kinase I (LPS core synthesis) (HEPK1), EC 2.7.1.166
   ATP + heptosyl-heptosyl-kdo2-lipidA => ADP + H+ + phospho-heptosyl-heptosyl-kdo2-lipidA  (cytoplasm)

10. heptosyltransferase III (LPS core synthesis) (HEPT3), EC 2.4.1.-
   ADP-L-glycero-D-manno-heptose + phospho-heptosyl-heptosyl-kdo2-lipidA => ADP + H+ + heptosyl-phospho-heptosyl-heptosyl-kdo2-lipidA  (cytoplasm)

11. LPS heptose kinase II (LPS core synthesis) (HEPK2), EC 2.7.1.167
   ATP + heptosyl-phospho-heptosyl-heptosyl-kdo2-lipidA => ADP + H+ + phospho-heptosyl-phospho-heptosyl-heptosyl-kdo2-lipidA  (cytoplasm)

12. 3-deoxy-D-manno-octulosonic acid transferase III (LPS core biosynthesis) (MOAT3C), EC 2.4.99.12
   CMP-3-deoxy-D-manno-octulosonate + phospho-heptosyl-phospho-heptosyl-heptosyl-kdo2-lipidA => CMP + H+ + kdo-phospho-heptosyl-phospho-heptosyl-heptosyl-kdo2-lipidA  (cytoplasm)

13. rhamnosyltransferase I (LPS core biosynthesis) (RHAT1), EC 2.4.1.-
   dTDP-L-rhamnose + kdo-phospho-heptosyl-phospho-heptosyl-heptosyl-kdo2-lipidA => dTDP + H+ + inner core oligosaccharide lipid A (E coli)  (cytoplasm)

14. glucosyltransferase I (LPS core synthesis) (GLCTR1), EC 2.4.1.-
   inner core oligosaccharide lipid A (E coli) + UDPglucose => glucosyl-inner core oligosaccharide lipid A + H+ + UDP  (cytoplasm)

15. galactosyltransferase I (LPS core synthesis) (GALT1), EC 2.4.1.-
   glucosyl-inner core oligosaccharide lipid A + UDPglucose => galactosyl-glucosyl-inner core oligosaccharide lipid A + H+ + UDP  (cytoplasm)

16. glucosyltransferase II (LPS core synthesis) (GLCTR2), EC 2.4.1.-
   galactosyl-glucosyl-inner core oligosaccharide lipid A + UDPglucose => glucosyl-galactosyl-glucosyl-inner core oligosaccharide lipid A + H+ + UDP  (cytoplasm)

17. glucosyltransferase III (LPS core synthesis) (GLCTR3), EC 2.4.1.-
   glucosyl-galactosyl-glucosyl-inner core oligosaccharide lipid A + UDPglucose => glucosyl-glucosyl-galactosyl-glucosyl-inner core oligosaccharide lipid A + H+ + UDP  (cytoplasm)

18. heptosyltransferase IV (LPS core synthesis) (HEPT4), EC 2.4.1.56
   ADP-L-glycero-D-manno-heptose + glucosyl-glucosyl-galactosyl-glucosyl-inner core oligosaccharide lipid A => ADP + core oligosaccharide lipid A + H+  (cytoplasm)

19. 3-deoxy-D-manno-octulosonic acid transferase (MOAT), EC 2.4.99.12
   CMP-3-deoxy-D-manno-octulosonate + 2,3,23-Tetrakis(beta-hydroxymyristoyl)-D-glucosaminyl-1,6-beta-D-glucosamine 1,4-bisphosphate => CMP + H+ + KDO-lipid IV(A)  (cytoplasm)

20. 3-Deoxy-D-manno-octulosonate synthase (KDOS), EC 4.1.2.23
   D-Arabinose + Pyruvate => 3-Deoxy-D-manno-2-octulosonate  (cytoplasm)

21. sedoheptulose 7-phosphate isomerase (reversible) (S7PIr), EC 5.3.1.-
   Sedoheptulose 7-phosphate <=> D-Glycero-D-manno-heptose 7-phosphate  (cytoplasm)

22. D-glycero-D-manno-heptose 7-phosphate kinase (GMHEPK), EC 2.7.1.167, 2.7.7.70
   ATP + D-Glycero-D-manno-heptose 7-phosphate => ADP + D-Glycero-D-manno-heptose 1,7-bisphosphate + H+  (cytoplasm)

23. D-glycero-D-manno-heptose 1,7-bisphosphate phosphatase (GMHEPPA), EC 3.1.3.82, 3.1.3.83
   D-Glycero-D-manno-heptose 1,7-bisphosphate + H2O => D-Glycero-D-manno-heptose 1-phosphate + phosphate  (cytoplasm)
   Genes: HMPREF1414_RS02730

24. D-glycero-D-manno-hepose 1-phosphate adenyltransferase (GMHEPAT), EC 2.7.1.167, 2.7.7.70
   ATP + D-Glycero-D-manno-heptose 1-phosphate + H+ => ADP-D-glycero-D-manno-heptose + Diphosphate  (cytoplasm)

25. ADP-D-glycero-D-manno-heptose epimerase (AGMHE), EC 5.1.3.20
   ADP-D-glycero-D-manno-heptose => ADP-L-glycero-D-manno-heptose  (cytoplasm)
   Genes: HMPREF1414_RS02735

26. dTDP-4-dehydrorhamnose reductase, reversible (TDPDRRr), EC 1.1.1.133
   dTDP-4-dehydro-6-deoxy-L-mannose(2-) + H+ + NADPH <=> dTDP-L-rhamnose + NADP+  (cytoplasm)

27. UDP-3-O-acetylglucosamine deacetylase (UHGADA), EC 3.5.1.108
   H2O + UDP-3-O-(3-hydroxytetradecanoyl)-N-acetylglucosamine => Acetate + UDP-3-O-(3-hydroxytetradecanoyl)-D-glucosamine  (cytoplasm)
   Genes: WP_001950001.1 or HMPREF1414_RS06970

28. UDP-3-O-(3-hydroxymyristoyl)glucosamine acyltransferase (U23GAAT), EC 2.3.1.191
   (R)-3-Hydroxytetradecanoyl-[acyl-carrier protein] + UDP-3-O-(3-hydroxytetradecanoyl)-D-glucosamine => acyl carrier protein + H+ + UDP-2,3-bis(3-hydroxytetradecanoyl)glucosamine  (cytoplasm)
   Genes: HMPREF1414_RS03575

29. Lipid A disaccaride synthase (LPADSS), EC 2.4.1.182
   2,3-Bis(3-hydroxytetradecanoyl)-beta-D-glucosaminyl 1-phosphate + UDP-2,3-bis(3-hydroxytetradecanoyl)glucosamine => H+ + Lipid A Disaccharide + UDP  (cytoplasm)
   Genes: HMPREF1414_RS02695 or WP_001949805.1

30. Tetraacyldisaccharide 4kinase (TDSK), EC 2.7.1.130
   ATP + Lipid A Disaccharide => ADP + H+ + 2,3,23-Tetrakis(beta-hydroxymyristoyl)-D-glucosaminyl-1,6-beta-D-glucosamine 1,4-bisphosphate  (cytoplasm)
   Genes: HMPREF1414_RS07290 or WP_001949946.1

31. UDP-sugar hydrolase (USHD), EC 3.6.1.45
   H2O + UDP-2,3-bis(3-hydroxytetradecanoyl)glucosamine => 2 H+ + 2,3-Bis(3-hydroxytetradecanoyl)-beta-D-glucosaminyl 1-phosphate + UMP  (cytoplasm)